One subsystem of Recon3_3 (opencobra/COBRA.papers), a genome-scale metabolic model of Homo sapiens: 242 reactions (part 2 of 2).
The model file names no subsystems; reactions are grouped by the subsystem or pathway that their identifiers have in BiGG, VMH, KEGG or MetaCyc, so a group may be only a fragment of its pathway.

- 2 H2O + Cystyl-Glutamyl-Tryptophan <=> L-Glutamate + L-Cysteine + L-Tryptophan in the cytosol. Metabolism (Formation/Degradation) of CysGluTrp, no gene assigned.
- 2 H2O + Cystyl-Leucyl-Threonine <=> L-Cysteine + L-Threonine + L-Leucine in the cytosol. Metabolism (Formation/Degradation) of CysLeuThr, no gene assigned.
- 2 H2O + Histidyl-Cystyl-Cysteine <=> 2 L-Cysteine + L-Histidine in the cytosol. Metabolism (Formation/Degradation) of HisCysCys, no gene assigned.
- 2 H2O + Lysyl-Cysteinyl-Histidine <=> L-Cysteine + L-Lysine + L-Histidine in the cytosol. Metabolism (Formation/Degradation) of LysCysHis, no gene assigned.
- H2O + Prolyl-Cysteine <=> L-Cysteine + L-Proline in the cytosol. Metabolism (Formation/Degradation) of ProCys, no gene assigned.
- 2 H2O + Tyrosyl-Cysteinyl-Glycine <=> L-Cysteine + Glycine + L-Tyrosine in the cytosol. Metabolism (Formation/Degradation) of TyrCysGly, no gene assigned.
- 2 H2O + Tyrosyl-Cysteinyl-Threonine <=> L-Cysteine + L-Threonine + L-Tyrosine in the cytosol. Metabolism (Formation/Degradation) of TyrCysThr, no gene assigned.
- H2O + Glutamyl-Threonine <=> L-Glutamate + L-Threonine in the cytosol. Metabolism (Formation/Degradation) of GluThr, no gene assigned.
- 2 H2O + Glutaminyl-Prolyl-Glutamate <=> L-Glutamate + L-Glutamine + L-Proline in the cytosol. Metabolism (Formation/Degradation) of GlnProGlu, no gene assigned.
- 2 H2O + Glutaminyl-Histidyl-Histidine <=> L-Glutamine + 2 L-Histidine in the cytosol. Metabolism (Formation/Degradation) of GlnHisHis, no gene assigned.
- 2 H2O + Glutaminyl-Histidyl-Lysine <=> L-Glutamine + L-Lysine + L-Histidine in the cytosol. Metabolism (Formation/Degradation) of GlnHisLys, no gene assigned.
- 2 H2O + Glutaminyl-Lysyl-Lysine <=> L-Glutamine + 2 L-Lysine in the cytosol. Metabolism (Formation/Degradation) of GlnLysLys, no gene assigned.
- 2 H2O + Glutaminyl-Lysyl-Tryptophan <=> L-Glutamine + L-Lysine + L-Tryptophan in the cytosol. Metabolism (Formation/Degradation) of GlnLysTrp, no gene assigned.
- 2 H2O + Glutaminyl-Tryptophanyl-Glutamate <=> L-Glutamate + L-Glutamine + L-Tryptophan in the cytosol. Metabolism (Formation/Degradation) of GlnTrpGlu, no gene assigned.
- 2 H2O + Glutaminyl-Tyrosyl-Leucine <=> L-Glutamine + L-Tyrosine + L-Leucine in the cytosol. Metabolism (Formation/Degradation) of GlntyrLeu, no gene assigned.
- 2 H2O + Histidyl-Glutamyl-Glutamine <=> L-Glutamate + L-Glutamine + L-Histidine in the cytosol. Metabolism (Formation/Degradation) of HisGluGln, no gene assigned.
- 2 H2O + Histidyl-Methionyl-Glutamine <=> L-Glutamine + L-Methionine + L-Histidine in the cytosol. Metabolism (Formation/Degradation) of HisMetGln, no gene assigned.
- 2 H2O + Isolecyl-Glutaminyl-Glutamate <=> L-Glutamate + L-Glutamine + L-Isoleucine in the cytosol. Metabolism (Formation/Degradation) of IleGlnGlu, no gene assigned.
- 2 H2O + Lysyl-Glutaminyl-Phenylalanine <=> L-Glutamine + L-Lysine + L-Phenylalanine in the cytosol. Metabolism (Formation/Degradation) of LysGlnPhe, no gene assigned.
- 2 H2O + Methionyl-Glutaminyl-Tyrosine <=> L-Glutamine + L-Methionine + L-Tyrosine in the cytosol. Metabolism (Formation/Degradation) of MetGlntyr, no gene assigned.
- 2 H2O + Phenylalanyl-Glutaminyl-Phenylalanine <=> L-Glutamine + 2 L-Phenylalanine in the cytosol. Metabolism (Formation/Degradation) of PheGlnPhe, no gene assigned.
- 2 H2O + Phenylalanyl-Tyrosinyl-Glutamine <=> L-Glutamine + L-Tyrosine + L-Phenylalanine in the cytosol. Metabolism (Formation/Degradation) of PhetyrGln, no gene assigned.
- 2 H2O + Prolyl-Glutaminyl-Proline <=> L-Glutamine + 2 L-Proline in the cytosol. Metabolism (Formation/Degradation) of ProGlnPro, no gene assigned.
- 2 H2O + Prolyl-Valyl-Glutamine <=> L-Glutamine + L-Proline + L-Valine in the cytosol. Metabolism (Formation/Degradation) of ProValGln, no gene assigned.
- 2 H2O + Threonyl-Glutaminyl-Glutamate <=> L-Glutamate + L-Glutamine + L-Threonine in the cytosol. Metabolism (Formation/Degradation) of ThrGlnGlu, no gene assigned.
- 2 H2O + Threonyl-Glutaminyl-Tyrosine <=> L-Glutamine + L-Threonine + L-Tyrosine in the cytosol. Metabolism (Formation/Degradation) of ThrGlntyr, no gene assigned.
- 2 H2O + Tryptophanyl-Glutaminyl-Glutamine <=> 2 L-Glutamine + L-Tryptophan in the cytosol. Metabolism (Formation/Degradation) of TrpGlnGln, no gene assigned.
- 2 H2O + Tryptophanyl-Tyrosyl-Glutamine <=> L-Glutamine + L-Tyrosine + L-Tryptophan in the cytosol. Metabolism (Formation/Degradation) of TrptyrGln, no gene assigned.
- 2 H2O + Histidyl-Tryptophanyl-Histidine <=> 2 L-Histidine + L-Tryptophan in the cytosol. Metabolism (Formation/Degradation) of HisTrpHis, no gene assigned.
- 2 H2O + Glutamyl-Methioninyl-Histidine <=> L-Glutamate + L-Methionine + L-Histidine in the cytosol. Metabolism (Formation/Degradation) of GluMetHis, no gene assigned.
- H2O + Glutamyl-Glutamate <=> 2 L-Glutamate in the cytosol. Metabolism (Formation/Degradation) of GluGlu, no gene assigned.
- 2 H2O + Glutamyl-Isoleucyl-Lysine <=> L-Glutamate + L-Lysine + L-Isoleucine in the cytosol. Metabolism (Formation/Degradation) of GluIleLys, no gene assigned.
- H2O + Glutamyl-Leucine <=> L-Glutamate + L-Leucine in the cytosol. Metabolism (Formation/Degradation) of GluLeu, no gene assigned.
- H2O + Glutamyl-Methionine <=> L-Glutamate + L-Methionine in the cytosol. Metabolism (Formation/Degradation) of GluMet, no gene assigned.
- 2 H2O + Glutamyl-Threonyl-Lysine <=> L-Glutamate + L-Threonine + L-Lysine in the cytosol. Metabolism (Formation/Degradation) of GluThrLys, no gene assigned.
- H2O + Histidyl-Glutamate <=> L-Glutamate + L-Histidine in the cytosol. Metabolism (Formation/Degradation) of HisGlu, no gene assigned.
- 2 H2O + Histidyl-Lysyl-Glutamate <=> L-Glutamate + L-Lysine + L-Histidine in the cytosol. Metabolism (Formation/Degradation) of HisLysGlu, no gene assigned.
- 2 H2O + Lysyl-Glutamyl-Glutamate <=> 2 L-Glutamate + L-Lysine in the cytosol. Metabolism (Formation/Degradation) of LysGluGlu, no gene assigned.
- 2 H2O + Prolyl-Glutamatsyl-Lysine <=> L-Glutamate + L-Lysine + L-Proline in the cytosol. Metabolism (Formation/Degradation) of ProGluLys, no gene assigned.
- 2 H2O + Seryl-Glycyl-Glutamate <=> L-Glutamate + Glycine + L-Serine in the cytosol. Metabolism (Formation/Degradation) of SerGlyGlu, no gene assigned.
- 2 H2O + Tryptophanyl-Glutamyl-Glycine <=> L-Glutamate + Glycine + L-Tryptophan in the cytosol. Metabolism (Formation/Degradation) of TrpGluGly, no gene assigned.
- 2 H2O + Tryptophanyl-Glutamyl-Leucine <=> L-Glutamate + L-Leucine + L-Tryptophan in the cytosol. Metabolism (Formation/Degradation) of TrpGluLeu, no gene assigned.
- 2 H2O + Tryptophanyl-Glutamyl-Proline <=> L-Glutamate + L-Tryptophan + L-Proline in the cytosol. Metabolism (Formation/Degradation) of TrpGluPro, no gene assigned.
- 2 H2O + Tryptophanyl-Glutamyl-Tyrosine <=> L-Glutamate + L-Tyrosine + L-Tryptophan in the cytosol. Metabolism (Formation/Degradation) of TrpGlutyr, no gene assigned.
- 2 H2O + Tryptophanyl-Threonyl-Glutamate <=> L-Glutamate + L-Threonine + L-Tryptophan in the cytosol. Metabolism (Formation/Degradation) of TrpThrGlu, no gene assigned.
- H2O + Tyrosyl-Glutamate <=> L-Glutamate + L-Tyrosine in the cytosol. Metabolism (Formation/Degradation) of TyrGlu, no gene assigned.
- 2 H2O + Glycyl-Tyrosyl-Lysine <=> Glycine + L-Lysine + L-Tyrosine in the cytosol. Metabolism (Formation/Degradation) of GlytyrLys, no gene assigned.
- 2 H2O + Glycyl-Lysyl-Phenylalanine <=> Glycine + L-Lysine + L-Phenylalanine in the cytosol. Metabolism (Formation/Degradation) of GlyLysPhe, no gene assigned.
- 2 H2O + Glycyl-Valyl-Histidine <=> Glycine + L-Histidine + L-Valine in the cytosol. Metabolism (Formation/Degradation) of GlyValHis, no gene assigned.
- 2 H2O + Histidyl-Lysyl-Lysine <=> Glycine + L-Lysine + L-Histidine in the cytosol. Metabolism (Formation/Degradation) of HisGlyLys, no gene assigned.
- 2 H2O + Tryptophanyl-Glycyl-Valine <=> Glycine + L-Tryptophan + L-Valine in the cytosol. Metabolism (Formation/Degradation) of TrpGlyVal, no gene assigned.
- 2 H2O + Isolecyl-Tryptophanyl-Tyrosine <=> L-Tyrosine + L-Isoleucine + L-Tryptophan in the cytosol. Metabolism (Formation/Degradation) of IleTrptyr, no gene assigned.
- 2 H2O + Histidyl-Lysyl-Isoleucine <=> L-Lysine + L-Histidine + L-Isoleucine in the cytosol. Metabolism (Formation/Degradation) of HisLysIle, no gene assigned.
- 2 H2O + Histidyl-Histidyl-Lysine <=> L-Lysine + 2 L-Histidine in the cytosol. Metabolism (Formation/Degradation) of HisHisLys, no gene assigned.
- 2 H2O + Histidyl-Lysyl-Threonine <=> L-Threonine + L-Lysine + L-Histidine in the cytosol. Metabolism (Formation/Degradation) of HisLysThr, no gene assigned.
- 2 H2O + Histidyl-Lysyl-Valine <=> L-Lysine + L-Histidine + L-Valine in the cytosol. Metabolism (Formation/Degradation) of HisLysVal, no gene assigned.
- H2O + Histidyl-Methionine <=> L-Methionine + L-Histidine in the cytosol. Metabolism (Formation/Degradation) of HisMet, no gene assigned.
- 2 H2O + Histidyl-Prolyl-Lysine <=> L-Lysine + L-Histidine + L-Proline in the cytosol. Metabolism (Formation/Degradation) of HisProLys, no gene assigned.
- 2 H2O + Methionyl-Histidyl-Lysine <=> L-Lysine + L-Methionine + L-Histidine in the cytosol. Metabolism (Formation/Degradation) of MetHisLys, no gene assigned.
- 2 H2O + Phenylalanyl-Leucyl-Histidine <=> L-Histidine + L-Leucine + L-Phenylalanine in the cytosol. Metabolism (Formation/Degradation) of PheLeuHis, no gene assigned.
- H2O + Prolyl-Histidine <=> L-Histidine + L-Proline in the cytosol. Metabolism (Formation/Degradation) of ProHis, no gene assigned.
- 2 H2O + Prolyl-Histidyl-Tyrosine <=> H+ + L-Histidine + L-Tyrosine + L-Proline in the cytosol. Metabolism (Formation/Degradation) of ProHistyr, no gene assigned.
- 2 H2O + Seryl-Lysyl-Histidine <=> L-Serine + L-Lysine + L-Histidine in the cytosol. Metabolism (Formation/Degradation) of SerLysHis, no gene assigned.
- 2 H2O + Seryl-Tryptophanyl-Histidine <=> L-Serine + L-Histidine + L-Tryptophan in the cytosol. Metabolism (Formation/Degradation) of SerTrpHis, no gene assigned.
- 2 H2O + Threonyl-Histidinyl-Histidine <=> L-Threonine + 2 L-Histidine in the cytosol. Metabolism (Formation/Degradation) of ThrHisHis, no gene assigned.
- 2 H2O + Tryptophanyl-Histidyl-Methionine <=> L-Methionine + L-Histidine + L-Tryptophan in the cytosol. Metabolism (Formation/Degradation) of TrpHisMet, no gene assigned.
- 2 H2O + Methionyl-Methionyl-Isoleucine <=> 2 L-Methionine + L-Isoleucine in the cytosol. Metabolism (Formation/Degradation) of MetMetIle, no gene assigned.
- 2 H2O + Isolecyl-Prolyl-Lysine <=> L-Lysine + L-Isoleucine + L-Proline in the cytosol. Metabolism (Formation/Degradation) of IleProLys, no gene assigned.
- 2 H2O + Lysyl-Phenylalanyl-Isoleucine <=> L-Lysine + L-Isoleucine + L-Phenylalanine in the cytosol. Metabolism (Formation/Degradation) of LysPheIle, no gene assigned.
- 2 H2O + Lysyl-Tyrosyl-Isoleucine <=> L-Lysine + L-Tyrosine + L-Isoleucine in the cytosol. Metabolism (Formation/Degradation) of LystyrIle, no gene assigned.
- 2 H2O + Tryptophanyl-Isoleucyl-Lysine <=> L-Lysine + L-Isoleucine + L-Tryptophan in the cytosol. Metabolism (Formation/Degradation) of TrpIleLys, no gene assigned.
- 2 H2O + Tryptophanyl-Isoleucyl-Tryptophan <=> L-Isoleucine + 2 L-Tryptophan in the cytosol. Metabolism (Formation/Degradation) of TrpIleTrp, no gene assigned.
- 2 H2O + Tryptophanyl-Threonyl-Isoleucine <=> L-Threonine + L-Isoleucine + L-Tryptophan in the cytosol. Metabolism (Formation/Degradation) of TrpThrIle, no gene assigned.
- 2 H2O + Phenylalanyl-Phenylalaninyl-Threonine <=> L-Threonine + 2 L-Phenylalanine in the cytosol. Metabolism (Formation/Degradation) of PhePheThr, no gene assigned.
- 2 H2O + Lysyl-Valyl-Phenylalanine <=> L-Lysine + L-Phenylalanine + L-Valine in the cytosol. Metabolism (Formation/Degradation) of LysValPhe, no gene assigned.
- 2 H2O + Lysyl-Lysyl-Lysine <=> 3 L-Lysine in the cytosol. Metabolism (Formation/Degradation) of LysLysLys, no gene assigned.
- 2 H2O + Lysyl-Valyl-Tryptophan <=> L-Lysine + L-Tryptophan + L-Valine in the cytosol. Metabolism (Formation/Degradation) of LysValTrp, no gene assigned.
- 2 H2O + Phenylalanyl-Lysyl-Proline <=> L-Lysine + L-Phenylalanine + L-Proline in the cytosol. Metabolism (Formation/Degradation) of PheLysPro, no gene assigned.
- 2 H2O + Phenylalanyl-Threonyl-Lysine <=> L-Threonine + L-Lysine + L-Phenylalanine in the cytosol. Metabolism (Formation/Degradation) of PheThrLys, no gene assigned.
- 2 H2O + Phenylalanyl-Tyrosinyl-Lysine <=> L-Lysine + L-Tyrosine + L-Phenylalanine in the cytosol. Metabolism (Formation/Degradation) of PhetyrLys, no gene assigned.
- 2 H2O + Prolyl-Lysyl-Proline <=> L-Lysine + 2 L-Proline in the cytosol. Metabolism (Formation/Degradation) of ProLysPro, no gene assigned.
- 2 H2O + Prolyl-Tryptophanyl-Lysine <=> L-Lysine + L-Tryptophan + L-Proline in the cytosol. Metabolism (Formation/Degradation) of ProTrpLys, no gene assigned.
- 2 H2O + Seryl-Phenylalanyl-Lysine <=> L-Serine + L-Lysine + L-Phenylalanine in the cytosol. Metabolism (Formation/Degradation) of SerPheLys, no gene assigned.
- H2O + Tryptophanyl-Lysine <=> L-Lysine + L-Tryptophan in the cytosol. Metabolism (Formation/Degradation) of TrpLys, no gene assigned.
- 2 H2O + Valyl-Lysyl-Tyrosine <=> L-Lysine + L-Tyrosine + L-Valine in the cytosol. Metabolism (Formation/Degradation) of ValLystyr, no gene assigned.
- 2 H2O + Leucyl-Tyrosyl-Tyrosine <=> 2 L-Tyrosine + L-Leucine in the cytosol. Metabolism (Formation/Degradation) of Leutyrtyr, no gene assigned.
- 2 H2O + Leucyl-Leucyl-Tryptophan <=> 2 L-Leucine + L-Tryptophan in the cytosol. Metabolism (Formation/Degradation) of LeuLeuTrp, no gene assigned.
- H2O + Leucyl-Proline <=> L-Leucine + L-Proline in the cytosol. Metabolism (Formation/Degradation) of LeuPro, no gene assigned.
- 2 H2O + Leucyl-Seryl-Tryptophan <=> L-Serine + L-Leucine + L-Tryptophan in the cytosol. Metabolism (Formation/Degradation) of LeuSerTrp, no gene assigned.
- H2O + Leucyl-Tryptophan <=> L-Leucine + L-Tryptophan in the cytosol. Metabolism (Formation/Degradation) of LeuTrp, no gene assigned.
- H2O + Leucyl-Valine <=> L-Leucine + L-Valine in the cytosol. Metabolism (Formation/Degradation) of LeuVal, no gene assigned.
- H2O + Phenylalanyl-Leucine <=> L-Leucine + L-Phenylalanine in the cytosol. Metabolism (Formation/Degradation) of PheLeu, no gene assigned.
- 2 H2O + Phenylalanyl-Tryptophanyl-Leucine <=> L-Leucine + L-Tryptophan + L-Phenylalanine in the cytosol. Metabolism (Formation/Degradation) of PheTrpLeu, no gene assigned.
- 2 H2O + Tryptophanyl-Leucyl-Valine <=> L-Leucine + L-Tryptophan + L-Valine in the cytosol. Metabolism (Formation/Degradation) of TrpLeuVal, no gene assigned.
- 2 H2O + Tryptophanyl-Prolyl-Leucine <=> L-Leucine + L-Tryptophan + L-Proline in the cytosol. Metabolism (Formation/Degradation) of TrpProLeu, no gene assigned.
- 2 H2O + Valyl-Leucyl-Phenylalanine <=> L-Leucine + L-Phenylalanine + L-Valine in the cytosol. Metabolism (Formation/Degradation) of ValLeuPhe, no gene assigned.
- 2 H2O + Methionyl-Tryptophanyl-Phenylalanine <=> L-Methionine + L-Tryptophan + L-Phenylalanine in the cytosol. Metabolism (Formation/Degradation) of MetTrpPhe, no gene assigned.
- 2 H2O + Threonyl-Tyrosyl-Methionine <=> L-Threonine + L-Methionine + L-Tyrosine in the cytosol. Metabolism (Formation/Degradation) of ThrtyrMet, no gene assigned.
- 2 H2O + Tryptophanyl-Methionyl-Valine <=> L-Methionine + L-Tryptophan + L-Valine in the cytosol. Metabolism (Formation/Degradation) of TrpMetVal, no gene assigned.
- 2 H2O + Tyrosyl-Valyl-Methionine <=> L-Methionine + L-Tyrosine + L-Valine in the cytosol. Metabolism (Formation/Degradation) of TyrValMet, no gene assigned.
- H2O + Phenylalanyl-Tyrosine <=> L-Tyrosine + L-Phenylalanine in the cytosol. Metabolism (Formation/Degradation) of Phetyr, no gene assigned.
- H2O + Phenylalanyl-Phenylalanine <=> 2 L-Phenylalanine in the cytosol. Metabolism (Formation/Degradation) of PhePhe, no gene assigned.
- 2 H2O + Phenylalanyl-Seryl-Tryptophan <=> L-Serine + L-Tryptophan + L-Phenylalanine in the cytosol. Metabolism (Formation/Degradation) of PheSerTrp, no gene assigned.
- H2O + Prolyl-Phenylalanine <=> L-Phenylalanine + L-Proline in the cytosol. Metabolism (Formation/Degradation) of ProPhe, no gene assigned.
- H2O + Tryptophanyl-Phenylalanine <=> L-Tryptophan + L-Phenylalanine in the cytosol. Metabolism (Formation/Degradation) of TrpPhe, no gene assigned.
- 2 H2O + Tyrosyl-Phenylalanyl-Tyrosine <=> 2 L-Tyrosine + L-Phenylalanine in the cytosol. Metabolism (Formation/Degradation) of TyrPhetyr, no gene assigned.
- 2 H2O + Tyrosyl-Tryptophanyl-Phenylalanine <=> L-Tyrosine + L-Tryptophan + L-Phenylalanine in the cytosol. Metabolism (Formation/Degradation) of TyrTrpPhe, no gene assigned.
- 2 H2O + Valyl-Tryptophanyl-Phenylalanine <=> L-Tryptophan + L-Phenylalanine + L-Valine in the cytosol. Metabolism (Formation/Degradation) of ValTrpPhe, no gene assigned.
- 2 H2O + Prolyl-Tryptophanyl-Threonine <=> L-Threonine + L-Tryptophan + L-Proline in the cytosol. Metabolism (Formation/Degradation) of ProTrpThr, no gene assigned.
- 2 H2O + Prolyl-Prolyl-Proline <=> 3 L-Proline in the cytosol. Metabolism (Formation/Degradation) of ProProPro, no gene assigned.
- 2 H2O + Tryptophanyl-Prolyl-Valine <=> L-Tryptophan + L-Proline + L-Valine in the cytosol. Metabolism (Formation/Degradation) of TrpProVal, no gene assigned.
- 2 H2O + Valyl-Prolyl-Tryptophan <=> L-Tryptophan + L-Proline + L-Valine in the cytosol. Metabolism (Formation/Degradation) of ValProTrp, no gene assigned.
- L-Tryptophan + Glycylleucine <=> H2O + Tryptophanyl-Glycyl-Leucine in the cytosol. Metabolism (Formation/Degradation) of TrpGlyLeu, no gene assigned.
- L-Tryptophan + Glycyl-Phenylalanine <=> H2O + Tryptophanyl-Glycyl-Phenylalanine in the cytosol. Metabolism (Formation/Degradation) of TrpGlyPhe, no gene assigned.
- L-Tryptophan + L-Prolinylglycine <=> H2O + H+ + Tryptophanyl-Prolyl-Glycine in the cytosol. Metabolism (Formation/Degradation) of TrpProGly, no gene assigned.
- 2 H2O + Tryptophanyl-Seryl-Tyrosine <=> L-Serine + L-Tyrosine + L-Tryptophan in the cytosol. Metabolism (Formation/Degradation) of TrpSertyr, no gene assigned.
- 2 H2O + Tryptophanyl-Threonyl-Tyrosine <=> L-Threonine + L-Tyrosine + L-Tryptophan in the cytosol. Metabolism (Formation/Degradation) of TrpThrtyr, no gene assigned.
- H2O + Tyrosyl-Threonine <=> L-Threonine + L-Tyrosine in the cytosol. Metabolism (Formation/Degradation) of TyrThr, no gene assigned.
- 2 H2O + Tryptophanyl-Tyrosyl-Tyrosine <=> 2 L-Tyrosine + L-Tryptophan in the cytosol. Metabolism (Formation/Degradation) of Trptyrtyr, no gene assigned.
- 2 H2O + Valyl-Tryptophanyl-Valine <=> L-Tryptophan + 2 L-Valine in the cytosol. Metabolism (Formation/Degradation) of ValTrpVal, no gene assigned.
- H2O + Valyl-Valine <=> 2 L-Valine in the cytosol. Metabolism (Formation/Degradation) of ValVal, no gene assigned.
- H2O + Tyrosyl-Tyrosine <=> 2 L-Tyrosine in the cytosol. Metabolism (Formation/Degradation) of Tyrtyr, no gene assigned.

Subsystem: Peptide metabolism